MegaModel for ASV00082;seqs=402005;samples=650 from 1 members (ModelSEED/MicrobiomeNotebooks): Valine, leucine, and isoleucine metabolism
Organism: an organism or community that the file does not name
17 reactions and 16 genes.
The model file names no subsystems; reactions are grouped by the subsystem or pathway that their identifiers have in BiGG, VMH, KEGG or MetaCyc, so a group may be only a fragment of its pathway.

1. (R)-2,3-Dihydroxy-3-methylpentanoate:NADP+ oxidoreductase (23DHMPO), EC 1.1.1.86
   (R)-2,3-Dihydroxy-3-methylpentanoate + NADP+ <-> (R)-3-Hydroxy-3-methyl-2-oxopentanoate + H+ + NADPH  (cytosol)
   Genes: BN3261_RS12050
   MetaNetX MNXR83171

2. (S)-2-Aceto-2-hydroxybutanoate isomerase (2AHBUTI), EC 1.1.1.86, 5.4.99.3
   (S)-2-Aceto-2-hydroxybutanoate <-> (R)-3-Hydroxy-3-methyl-2-oxopentanoate  (cytosol)
   Genes: BN3261_RS12050
   MetaNetX MNXR76597

3. dihydroxy-acid dehydratase (2,3-dihydroxy-3-methylbutanoate) (DHAD1), EC 4.2.1.9
   (R)-2,3-Dihydroxy-3-methylbutanoate -> 3-methyl-2-oxobutanoate + H2O  (cytosol)
   Genes: BN3261_RS07975 or BN3261_RS01580
   MetaNetX MNXR68691

4. 3-methyl-2-oxobutanoate synthase (3MOBS), EC 2.3.3.13, 4.1.3.12
   3-Carboxy-3-hydroxy-4-methylpentanoate + CoA + H+ <-> 3-methyl-2-oxobutanoate + Acetyl-CoA + H2O  (cytosol)
   Genes: BN3261_RS12020
   MetaNetX MNXR3135

5. Valine Transaminase (VALTA), EC 2.6.1.42, 2.6.1.6
   L-valine + 2-Oxoglutarate <-> 3-methyl-2-oxobutanoate + L-glutamate  (cytosol)
   Genes: BN3261_RS03030
   KEGG R01214; MetaNetX MNXR96230

6. Isoleucine Transaminase (ILETA), EC 2.6.1.42
   L-isoleucine + 2-Oxoglutarate <-> 3-methyl-2-oxopentanoate + L-glutamate  (cytosol)
   Genes: BN3261_RS03030
   Rhea 24804; KEGG R02199; MetaNetX MNXR96228

7. Leucine Transaminase (LEUTA), EC 2.6.1.42, 2.6.1.6, 2.6.1.67
   2-Oxoglutarate + L-leucine <-> 4-methyl-2-oxopentanoate + L-glutamate  (cytosol)
   Genes: BN3261_RS03030
   Rhea 18324; KEGG R01090; MetaNetX MNXR96229

8. Dihydroxy-acid dehydratase (2,3-dihydroxy-3-methylpentanoate) (DHAD2), EC 4.2.1.9
   (R)-2,3-Dihydroxy-3-methylpentanoate -> 3-methyl-2-oxopentanoate + H2O  (cytosol)
   Genes: BN3261_RS07975 or BN3261_RS01580
   MetaNetX MNXR79704

9. 3-isopropylmalate dehydrogenase (EC 1.1.1.85) (IPMDr)
   3-Carboxy-2-hydroxy-4-methylpentanoate + NAD+ <-> 3-Carboxy-4-methyl-2-oxopentanoate + H+ + NADH  (cytosol)
   Genes: BN3261_RS07980
   MetaNetX MNXR3132

10. 3-isopropylmalate dehydratase (IPPMIa), EC 4.2.1.33
   3-Carboxy-2-hydroxy-4-methylpentanoate <-> 2-Isopropylmaleate + H2O  (cytosol)
   Genes: BN3261_RS04680 or BN3261_RS04690 or BN3261_RS04685 or BN3261_RS04695 or ((BN3261_RS04695 or BN3261_RS04685) and (BN3261_RS04690 or BN3261_RS04680))
   MetaNetX MNXR3134

11. 2-isopropylmalate hydratase (IPPMIb), EC 4.2.1.33
   2-Isopropylmaleate + H2O <-> 3-Carboxy-3-hydroxy-4-methylpentanoate  (cytosol)
   Genes: BN3261_RS04690 or BN3261_RS04680 or BN3261_RS04685 or BN3261_RS04695 or ((BN3261_RS04695 or BN3261_RS04685) and (BN3261_RS04690 or BN3261_RS04680))
   MetaNetX MNXR3133

12. ketol-acid reductoisomerase (2,3-dihydroxy-3-methylbutanoate) (KARA1), EC 1.1.1.86
   (R)-2,3-Dihydroxy-3-methylbutanoate + NADP+ <-> (S)-2-Acetolactate + H+ + NADPH  (cytosol)
   Genes: BN3261_RS12050
   MetaNetX MNXR69294

13. (S)-2-Acetolactate isomerase (ALACI), EC 5.4.99.3, 1.1.1.86
   (S)-2-Acetolactate <-> 2-Oxo-3-hydroxyisovalerate  (cytosol)
   Genes: BN3261_RS12050
   MetaNetX MNXR74397

14. ketol-acid reductoisomerase (2,3-dihydroxy-3-methylbutanoate) (KARA3), EC 1.1.1.86
   (R)-2,3-Dihydroxy-3-methylbutanoate + NADP+ <-> 2-Oxo-3-hydroxyisovalerate + H+ + NADPH  (cytosol)
   Genes: BN3261_RS12050
   MetaNetX MNXR74267

15. methylmalonate-semialdehyde dehydrogenase (MMSAD1), EC 1.2.1.27
   2-methyl-3-oxopropanoate + CoA + NAD+ -> Propanoyl-CoA + CO2 + NADH  (cytosol)
   Genes: BN3261_RS14100
   MetaNetX MNXR3609

16. L-Threonine Deaminase (THRD_L), EC 4.3.1.19
   L-threonine -> 2-Oxobutanoate + Ammonium  (cytosol)
   Genes: BN3261_RS07480
   KEGG R00996; MetaNetX MNXR104714

17. (S)-2-Aceto-2-hydroxybutanoate pyruvate-lyase (carboxylating) (ACHBPL), EC 2.2.1.6
   2-Oxobutanoate + Hydroxy ethyl Thiamin diphosphate <-> Thiamine diphosphate + (S)-2-Aceto-2-hydroxybutanoate  (cytosol)
   Genes: (BN3261_RS16210 or BN3261_RS12055) and (BN3261_RS16215 or BN3261_RS07970)
   MetaNetX MNXR79679

Genes: BN3261_RS12050, BN3261_RS12020, BN3261_RS16210, BN3261_RS12055, BN3261_RS16215, BN3261_RS07970, BN3261_RS07975, BN3261_RS01580, BN3261_RS03030, BN3261_RS07980, BN3261_RS04680, BN3261_RS04690, BN3261_RS04685, BN3261_RS04695, BN3261_RS14100, BN3261_RS07480